One subsystem of iEco1288_CFTO73 (laurashub/BMI206IndividualProject), a genome-scale metabolic model of an organism or community that the file does not name: 6 reactions and 8 genes.

reaction | equation | compartment | EC | gene rule | PMID
Glycolaldehyde dehydrogenase | Glycolaldehyde + H2O + NAD+ → Glycolate + 2 H+ + NADH | cytosol | 1.2.1.21 | c1842 | -
formyltetrahydrofolate deformylase | 10-Formyltetrahydrofolate + H2O → Formate + H+ + 5,6,7,8-Tetrahydrofolate | cytosol | 3.5.1.10 | c1696 | -
Glycine Cleavage System | Glycine + NAD+ + 5,6,7,8-Tetrahydrofolate → CO2 + 5,10-Methylenetetrahydrofolate + NADH + Ammonium | cytosol | - | c0145 and c3483 and c3484 and c3485 | -
methylenetetrahydrofolate dehydrogenase (NADP) | 5,10-Methylenetetrahydrofolate + NADP+ ⇌ 5,10-Methenyltetrahydrofolate + NADPH | cytosol | 1.5.1.5 | c0645 | -
methenyltetrahydrofolate cyclohydrolase | H2O + 5,10-Methenyltetrahydrofolate ⇌ 10-Formyltetrahydrofolate + H+ | cytosol | 3.5.4.9 | c0645 | -
5,10-methylenetetrahydrofolate reductase (NADH) | 2 H+ + 5,10-Methylenetetrahydrofolate + NADH → 5-Methyltetrahydrofolate + NAD+ | cytosol | - | c4899 | -

Subsystem: Folate Metabolism